One subsystem of EMBL GEMs Clostridium polynesiense MS1, a genome-scale metabolic model of Clostridium polynesiense MS1: 3 reactions and 3 genes.
The model file names no subsystems; reactions are grouped by the subsystem or pathway that their identifiers have in BiGG, VMH, KEGG or MetaCyc, so a group may be only a fragment of its pathway.

reaction | equation | compartment | EC | gene rule | PMID
Butyrate kinase | ATP + Butyrate (n-C4:0) → ADP + Butanoyl phosphate | cytosol | 2.7.2.7 | WP_040212963.1 or WP_040212968.1 | -
Phosphate butyryltransferase | Butanoyl-CoA + Phosphate ⇌ CoA + Butanoyl phosphate | cytosol | 2.3.1.19 | WP_082023901.1 | -
HCO3 equilibration reaction | CO2 + H2O ⇌ H+ + Bicarbonate | cytosol | 4.2.1.1 | none (spontaneous) | -

Genes: WP_040212963.1, WP_040212968.1, WP_082023901.1

Subsystem: Butanoate metabolism